Transport, Outer Membrane in Kurthia senegalensis type strain JC8E
Subsystem of EMBL GEMs Kurthia senegalensis type strain JC8E, a genome-scale metabolic model of Kurthia senegalensis type strain JC8E. It holds 18 reactions and 1 gene.
The model file names no subsystems; reactions are grouped by the subsystem or pathway that their identifiers have in BiGG, VMH, KEGG or MetaCyc, so a group may be only a fragment of its pathway.

1. 4-Hydroxybenzoate transport (extracellular) (4HBZtex)
   4-Hydroxybenzoate [extracellular space] ⇌ 4-Hydroxybenzoate [periplasm]
   Genes: WP_010308463.1

2. Butanol transport via diffusion (extracellular to periplasm) (BTOHtex)
   Butanol [extracellular space] ⇌ Butanol [periplasm]
   Genes: WP_010308463.1

3. Benzoate transport via diffusion (extracellular to periplasm) (BZtex)
   Benzoate [extracellular space] ⇌ Benzoate [periplasm]
   Genes: WP_010308463.1

4. Cromate transport via diffusion (extracellular to periplasm) (CRO4tex)
   Chromate [extracellular space] ⇌ Chromate [periplasm]
   Genes: WP_010308463.1

5. Fatty acid (dodecanoate) transport via facilitated irreversible diffusion (extracellular to periplasm) (DDCAtexi)
   Dodecanoate (n-C12:0) [extracellular space] → Dodecanoate (n-C12:0) [periplasm]

6. Deoxyuridine transport via diffusion (extracellular to periplasm) (DURItex)
   Deoxyuridine [extracellular space] ⇌ Deoxyuridine [periplasm]

7. Guanine transport via diffusion (extracellular to periplasm) (GUAtex)
   Guanine [extracellular space] ⇌ Guanine [periplasm]
   Genes: WP_010308463.1

8. Hexadecanoate transport via facilitated irreversible diffusion (extracellular to periplasm) (HDCAtexi)
   Hexadecanoate (n-C16:0) [extracellular space] → Hexadecanoate (n-C16:0) [periplasm]

9. Hexadecenoate transport via facilitated irreversible diffusion (extracellular to periplasm) (HDCEAtexi)
   Hexadecenoate (n-C16:1) [extracellular space] → Hexadecenoate (n-C16:1) [periplasm]

10. 4-hydroxyphenylacetate transport via diffusion (extracellular to periplasm) (HPAtex)
   4-Hydroxyphenylacetate [extracellular space] ⇌ 4-Hydroxyphenylacetate [periplasm]

11. Isobutyrate transport via diffusion (extracellular to periplasm) (IBTtex)
   Isobutyrate [extracellular space] ⇌ Isobutyrate [periplasm]
   Genes: WP_010308463.1

12. Octadecanoate transport via facilitated irreversible diffusion (extracellular to periplasm) (OCDCAtexi)
   Octadecanoate (n-C18:0) [extracellular space] → Octadecanoate (n-C18:0) [periplasm]

13. Octadecenoate (n-C18:1) transport via facilitated irreversible diffusion (extracellular to periplasm) (OCDCEAtexi)
   Octadecenoate (n-C18:1) [extracellular space] → Octadecenoate (n-C18:1) [periplasm]

14. Oxalate:Formate antiporter (extracellular to periplasm) (OXFOtex)
   Oxalate [extracellular space] ⇌ Oxalate [periplasm]
   Genes: WP_010308463.1

15. Protoheme transport irreversible out via diffusion (periplasm to extracellular) (PHEMEtiex)
   Protoheme [periplasm] → Protoheme [extracellular space]

16. Toluene  outer membrane porin transport (TOLtex)
   Toluene [extracellular space] ⇌ Toluene [periplasm]
   Genes: WP_010308463.1

17. Tetradecanoate transport via facilitated irreversible diffusion (extracellular to periplasm) (TTDCAtexi)
   Tetradecanoate (n-C14:0) [extracellular space] → Tetradecanoate (n-C14:0) [periplasm]

18. Tetradecenoate transport via facilitated irreversible diffusion (extracellular to periplasm) (TTDCEAtexi)
   Tetradecenoate (n-C14:1) [extracellular space] → Tetradecenoate (n-C14:1) [periplasm]